A KEGG organism pathway
Organism: Pseudoalteromonas translucida TAC125 (Prokaryotes > Bacteria > other Gammaproteobacteria > Pseudoalteromonas)
Derived from the reference map by orthology, which does not show that the pathway is active here.

## Reactions
* Palmitoyl-CoA => Hexadecanoic acid. Palmitoyl-CoA + H2O <=> CoA + Hexadecanoic acid (R01274, EC 3.1.2.2, 3.1.2.20, 3.1.2.-). Catalysed by acyl-CoA thioesterase I: apeA (PSHAa1880); acyl-CoA thioesterase II: tesB (PSHAa0141).
* Stearoyl-CoA => Oleoyl-CoA. Stearoyl-CoA + 2 Ferrocytochrome b5 + Oxygen + 2 H+ <=> Oleoyl-CoA + 2 Ferricytochrome b5 + 2 H2O (R02222, EC 1.14.19.1). Catalysed by stearoyl-CoA desaturase (Delta-9 desaturase): PSHAa2897.
* Links Stearoyl-CoA and Oleoyl-CoA. Stearoyl-CoA + NADPH + H+ + Oxygen <=> Oleoyl-CoA + NADP+ + 2 H2O (R12048, EC 1.14.19.-). Catalysed by NADPH-dependent stearoyl-CoA 9-desaturase: PSHAa1269; stearoyl-CoA 9-desaturase NADPH oxidoreductase: PSHAa1268.
* Palmitoyl-CoA => Palmitoleoyl-CoA. Palmitoyl-CoA + 2 Ferrocytochrome b5 + Oxygen + 2 H+ <=> Palmitoleoyl-CoA + 2 Ferricytochrome b5 + 2 H2O (R12173, EC 1.14.19.1). Catalysed by stearoyl-CoA desaturase (Delta-9 desaturase): PSHAa2897.

Name of this pathway: Biosynthesis of unsaturated fatty acids - Pseudoalteromonas translucida TAC125
KEGG pathway pha01040
Class: Metabolism > Lipid metabolism
